Arginine and proline metabolism in Ruminococcus bicirculans 80/3
Subsystem of AGORA 1.03 Ruminococcus bicirculans 80/3, a genome-scale metabolic model of Ruminococcus bicirculans 80/3. It holds 12 reactions and 22 genes.

- N(2)-acetyl-L-ornithine + 2-Oxoglutarate <=> 2-acetamido-5-oxopentanoate + L-glutamate(1-) in the cytosol. acetylornithine transaminase (EC 2.6.1.11), encoded by 1160721.6.peg.1675.
- ATP + L-glutamate(1-) => ADP + L-Glutamate 5-phosphate in the cytosol. glutamate 5-kinase (EC 2.7.2.11), encoded by 1160721.6.peg.19.
- L-Glutamate 5-phosphate + H+ + NADPH <=> L-Glutamate 5-semialdehyde + NADP+ + phosphate in the cytosol. Glutamate-5-semialdehyde dehydrogenase, reversible, encoded by 1160721.6.peg.20.
- N(2)-acetyl-L-ornithine + L-glutamate(1-) <=> N-acetyl-L-glutamate(2-) + Ornithine in the cytosol. ornithine transacetylase (EC 2.3.1.35), encoded by 1160721.6.peg.1673.
- N-acetyl-L-glutamate(2-) + ATP => N-acetyl-L-gamma-glutamyl phosphate(3-) + ADP in the cytosol. acetylglutamate kinase (EC 2.7.2.8), encoded by 1160721.6.peg.1674.
- S-Adenosyl-L-methionine + H+ <=> S-Adenosylmethioninamine + CO2 in the cytosol. Adenosylmethionine decarboxylase, encoded by 1160721.6.peg.1090.
- L-argininium(1+) + H+ => agmatinium(2+) + CO2 in the cytosol. arginine decarboxylase (EC 4.1.1.19), encoded by 1160721.6.peg.1091 or 1160721.6.peg.1388.
- agmatinium(2+) + H2O => Putrescine + Urea in the cytosol. agmatinase (EC 3.5.3.11), encoded by 1160721.6.peg.1790 or 1160721.6.peg.1775 or 1160721.6.peg.1093 or 1160721.6.peg.2380.
- H2O + 2 H+ + Urea => CO2 + 2 Ammonium in the cytosol. urease (EC 3.5.1.5), encoded by (1160721.6.peg.1795 and 1160721.6.peg.1797 and 1160721.6.peg.1796 and 1160721.6.peg.1798) or (1160721.6.peg.1794 and 1160721.6.peg.1793 and 1160721.6.peg.1793).
- 2-Oxoglutarate + erythro-4-hydroxy-L-glutamate(1-) => 4-hydroxy-2-oxoglutarate(2-) + L-glutamate(1-) in the cytosol. L-Erythro-4-Hydroxyglutamate:2-Oxoglutarate Aminotransferase (EC 2.6.1.23), encoded by 1160721.6.peg.31 or 1160721.6.peg.2208 or 1160721.6.peg.2056.
- NADP+ + L-proline <=> 1-Pyrroline-5-carboxylate + 2 H+ + NADPH in the cytosol. L-ProlineNADP+ 5-oxidoreductase, encoded by 1160721.6.peg.2231.
- NAD+ + L-proline => 1-Pyrroline-5-carboxylate + 2 H+ + NADH in the cytosol. L-ProlineNAD+ 5-Oxidoreductase (EC 1.5.1.2, 1.5.99.8), encoded by 1160721.6.peg.2231.

Genes: 1160721.6.peg.1674, 1160721.6.peg.1675, 1160721.6.peg.1090, 1160721.6.peg.1790, 1160721.6.peg.1775, 1160721.6.peg.1093, 1160721.6.peg.2380, 1160721.6.peg.1091, 1160721.6.peg.1388, 1160721.6.peg.31, 1160721.6.peg.2208, 1160721.6.peg.2056, 1160721.6.peg.20, 1160721.6.peg.19, 1160721.6.peg.1673, 1160721.6.peg.2231, 1160721.6.peg.1795, 1160721.6.peg.1797, 1160721.6.peg.1796, 1160721.6.peg.1798, 1160721.6.peg.1794, 1160721.6.peg.1793